One subsystem of S78_minglc_871_04-11-2021 (andreas-wagner-uzh/community-assembly-2022), a genome-scale metabolic model of an organism or community that the file does not name: 3 reactions.
The model file names no subsystems; reactions are grouped by the subsystem or pathway that their identifiers have in BiGG, VMH, KEGG or MetaCyc, so a group may be only a fragment of its pathway.

1. Propane-1,2-diol:NAD+ oxidoreductase
   NAD + 1,2-Propanediol <=> NADH + H+ + lald-L  (cytosol)

2. Lactaldehyde:NAD+ 1-oxidoreductase
   NADH + H+ + mthgxl => NAD + Lactaldehyde  (cytosol)

3. 3-Oxopropanoate:NADP+ oxidoreductase (decarboxylating,
   NADP + CoA + 3-Oxopropanoate <=> NADPH + H+ + Malonyl-CoA  (cytosol)

Subsystem: Propanoate metabolism